One subsystem of Psychrobacter_cryohalolentis_S28_bc23_testmultiplegenomes (TheMEMOLab/SalmonMicrobialGenomeAtlas_SMGA), a genome-scale metabolic model of Psychrobacter cryohalolentis: 12 reactions and 10 genes.
The model file names no subsystems; reactions are grouped by the subsystem or pathway that their identifiers have in BiGG, VMH, KEGG or MetaCyc, so a group may be only a fragment of its pathway.

1. GTP 8 9 hydrolase, EC 3.5.4.16
   H2O + GTP → Formamidopyrimidine nucleoside triphosphate  (cytosol)
   Genes: Psychrobacter_cryohalolentis_S28_bc23__testmultiplegenomes.RAST.CDS.1544

2. formamidopyrimidine nucleoside triphosphate amidohydrolase, EC 3.5.4.16
   H2O + Formamidopyrimidine nucleoside triphosphate ⇌ H+ + Formate + 2,5-Diaminopyrimidine nucleoside triphosphate  (cytosol)
   Genes: Psychrobacter_cryohalolentis_S28_bc23__testmultiplegenomes.RAST.CDS.1544

3. 2 5 Diaminopyrimidine nucleoside triphosphate mutase, EC 3.5.4.16
   2,5-Diaminopyrimidine nucleoside triphosphate ⇌ 2,5-Diamino-6-(5-triphosphoryl-3,4-trihydroxy-2-oxopentyl)- amino-4-oxopyrimidine  (cytosol)
   Genes: Psychrobacter_cryohalolentis_S28_bc23__testmultiplegenomes.RAST.CDS.1544

4. 2 Amino 4 hydroxy 6 erythro 1 2 3 trihydroxypropyl dihydropteridine triphosphate hydrolase, EC 3.5.4.16
   2,5-Diamino-6-(5-triphosphoryl-3,4-trihydroxy-2-oxopentyl)- amino-4-oxopyrimidine → H2O + 2-Amino-4-hydroxy-6-(erythro-1,2,3-trihydroxypropyl)dihydropteridine triphosphate  (cytosol)
   Genes: Psychrobacter_cryohalolentis_S28_bc23__testmultiplegenomes.RAST.CDS.1230 or Psychrobacter_cryohalolentis_S28_bc23__testmultiplegenomes.RAST.CDS.1544

5. 2 Amino 4 hydroxy 6 erythro 1 2 3 trihydroxypropyl dihydropteridine triphosphate phosphohydrolase alkaline optimum, EC 3.1.3.1
   3 H2O + 2-Amino-4-hydroxy-6-(erythro-1,2,3-trihydroxypropyl)dihydropteridine triphosphate → 3 H+ + 3 Phosphate + Dihydroneopterin  (cytosol)
   Genes: Psychrobacter_cryohalolentis_S28_bc23__testmultiplegenomes.RAST.CDS.2619

6. 2 amino 4 hydroxy 6 D erythro 1 2 3 trihydroxypropyl 7 8 dihydropteridine glycolaldehyde lyase, EC 4.1.2.25
   Dihydroneopterin ⇌ 6-hydroxymethyl dihydropterin + Glycolaldehyde  (cytosol)
   Genes: Psychrobacter_cryohalolentis_S28_bc23__testmultiplegenomes.RAST.CDS.1335

7. 2 amino 4 hydroxy 6 hydroxymethyl 7 8 dihydropteridine 4 aminobenzoate 2 amino 4 hydroxydihydropteridine 6 methenyltransferase, EC 2.5.1.15
   4-Aminobenzoate + 6-hydroxymethyl dihydropterin ⇌ H2O + Dihydropteroate  (cytosol)
   Genes: Psychrobacter_cryohalolentis_S28_bc23__testmultiplegenomes.RAST.CDS.2186 or Psychrobacter_cryohalolentis_S28_bc23__testmultiplegenomes.RAST.CDS.128

8. 7 8 dihydropteroate L glutamate ligase ADP forming, EC 6.3.2.12, 6.3.2.17
   ATP + L-Glutamate + Dihydropteroate → H+ + ADP + Phosphate + 7,8-Dihydrofolate  (cytosol)
   Genes: Psychrobacter_cryohalolentis_S28_bc23__testmultiplegenomes.RAST.CDS.516 and Psychrobacter_cryohalolentis_S28_bc23__testmultiplegenomes.RAST.CDS.516

9. ATP 2 amino 4 hydroxy 6 hydroxymethyl 7 8 dihydropteridine 6 pyrophosphotransferase, EC 2.7.6.3
   ATP + 6-hydroxymethyl dihydropterin → H+ + AMP + 6-hydroxymethyl-dihydropterin pyrophosphate  (cytosol)
   Genes: Psychrobacter_cryohalolentis_S28_bc23__testmultiplegenomes.RAST.CDS.128

10. 2 amino 4 hydroxy 6 hydroxymethyl 7 8 dihydropteridine diphosphate 4 aminobenzoate 2 amino 4 hydroxydihydropteridine 6 methenyltransferase, EC 2.5.1.15
   4-Aminobenzoate + 6-hydroxymethyl-dihydropterin pyrophosphate → H+ + Diphosphate + Dihydropteroate  (cytosol)
   Genes: Psychrobacter_cryohalolentis_S28_bc23__testmultiplegenomes.RAST.CDS.2186 or Psychrobacter_cryohalolentis_S28_bc23__testmultiplegenomes.RAST.CDS.128

11. chorismate L glutamine aminotransferase, EC 2.6.1.85
   L-Glutamine + Chorismate ⇌ L-Glutamate + 4-amino-4-deoxychorismate  (cytosol)
   Genes: Psychrobacter_cryohalolentis_S28_bc23__testmultiplegenomes.RAST.CDS.1559 or Psychrobacter_cryohalolentis_S28_bc23__testmultiplegenomes.RAST.CDS.2365

12. 4 amino 4 deoxychorismate pyruvate lyase, EC 4.1.3.38
   4-amino-4-deoxychorismate → H+ + Pyruvate + 4-Aminobenzoate  (cytosol)
   Genes: Psychrobacter_cryohalolentis_S28_bc23__testmultiplegenomes.RAST.CDS.156

Subsystem: Folate biosynthesis